One subsystem of Nocardia_farcinica_IFM_10152_SEED_model (yw595/SEED), a genome-scale metabolic model of Nocardia farcinica IFM 10152: 3 reactions and 3 genes.

- Glucose-1-phosphate + TTP <=> PPi + dTDPglucose in the cytosol. dTTP:alpha-D-glucose-1-phosphate thymidylyltransferase (EC 2.7.7.33), encoded by peg.279.
- dTDPglucose => H2O + dTDP-4-oxo-6-deoxy-D-glucose in the cytosol. dTDPglucose 4,6-hydro-lyase (EC 4.2.1.46), encoded by peg.282.
- dTDP-4-oxo-6-deoxy-D-glucose <=> dTDP-4-oxo-L-rhamnose in the cytosol. dTDP-4-dehydro-6-deoxy-D-glucose 3,5-epimerase (EC 5.1.3.13), encoded by peg.278.

Genes: peg.279, peg.282, peg.278

Subsystem: dTDP-rhamnose synthesis